One subsystem of Gut microbiome atlas model msp_0065, a genome-scale metabolic model of [Ruminococcus] sp. CAG:17 / Blautia sp. 2789STDY5608880 (metagenomic species pangenome msp_0065): 3 reactions.
The model file names no subsystems; reactions are grouped by the subsystem or pathway that their identifiers have in BiGG, VMH, KEGG or MetaCyc, so a group may be only a fragment of its pathway.

reaction | equation | compartment | EC | gene rule | PMID
rxn07679 | H2O + trans-2-Enoyl-OPC8-CoA -> 3-Hydroxy-OPC8-CoA | cytosol | 4.2.1.17, 4.2.1.74 | - | -
rxn07683 | H2O + trans-2-Enoyl-OPC6-CoA -> 3-Hydroxy-OPC6-CoA | cytosol | 4.2.1.17, 4.2.1.74 | - | -
rxn07687 | H2O + trans-2-Enoyl-OPC4-CoA -> 3-Hydroxy-OPC4-CoA | cytosol | 4.2.1.17, 4.2.1.74 | - | -

Subsystem: alpha-Linolenic acid metabolism